One subsystem of 214856.0 (lanl/friendlyNets), a genome-scale metabolic model of Alistipes finegoldii: 10 reactions and 8 genes.
The model file names no subsystems; reactions are grouped by the subsystem or pathway that their identifiers have in BiGG, VMH, KEGG or MetaCyc, so a group may be only a fragment of its pathway.

- D-fructose-1-phosphate <-> D-Glyceraldehyde + Glycerone-phosphate in the cytosol. D-Fructose 1-phosphate D-glyceraldehyde-3-phosphate-lyase (EC 4.1.2.13), encoded by BDF65266.1 or BDF64314.1.
- L-Rhamnulose 1-phosphate <-> Glycerone-phosphate + L-Lactaldehyde in the cytosol. L-Rhamnulose-1-phosphate lactaldehyde-lyase (EC 4.1.2.19), encoded by BDF63877.1.
- L-Fucose <-> L-Fuculose in the cytosol. L-fucose aldose-ketose-isomerase (EC 5.3.1.25, 5.3.1.3), encoded by BDF64811.1.
- L-Rhamnose <-> L-Rhamnulose in the cytosol. L-Rhamnose ketol-isomerase (EC 5.3.1.14), encoded by BDF63879.1.
- L-Rhamnulose + ATP -> L-Rhamnulose 1-phosphate + ADP + H+ in the cytosol. ATP:L-rhamnulose 1-phosphotransferase (EC 2.7.1.5), encoded by BDF63880.1.
- beta-L-Rhamnose <-> L-Rhamnulose in the cytosol. L-Rhamnose ketol-isomerase (EC 5.3.1.14), encoded by BDF63879.1.
- alpha-L-Rhamnose <-> L-Rhamnulose in the cytosol. L-Rhamnose ketol-isomerase (EC 5.3.1.14), encoded by BDF63879.1.
- D-mannose-6-phosphate <-> D-Mannose1-phosphate in the cytosol. D-Mannose 6-phosphate 1,6-phosphomutase (EC 5.4.2.8), encoded by BDF65863.1.
- GTP + D-Mannose1-phosphate -> GDP-mannose + PPi in the cytosol. GTP:alpha-D-mannose-1-phosphate guanylyltransferase (EC 2.7.7.13), encoded by BDF63039.1.
- GDP + D-Mannose1-phosphate -> Phosphate + GDP-mannose in the cytosol. GDP:D-mannose-1-phosphate guanylyltransferase (EC 2.7.7.22), encoded by BDF63039.1.

Genes: BDF63039.1, BDF63880.1, BDF65266.1, BDF64314.1, BDF64811.1, BDF63879.1, BDF63877.1, BDF65863.1

Subsystem: Fructose and mannose metabolism